Transport reactions in Homo sapiens (part 3 of 21)
Subsystem of blankName (saracardoso/Metabolic_Models), a genome-scale metabolic model of Homo sapiens. It holds 4034 reactions and 586 genes.

reaction | equation | compartment | EC | gene rule | PMID
MAR06214 | GSH [cytosol] + HCO3- [cytosol] + noradrenaline [extracellular] -> GSH [extracellular] + HCO3- [extracellular] + noradrenaline [cytosol] | several | - | SLCO1A2 and SLCO1B3 | 14579113 Closed in the default model.
MAR07637 | 2 ATP [cytosol] + 2 H2O [cytosol] + 3 noradrenaline [cytosol] -> 2 ADP [cytosol] + 2 H+ [cytosol] + 3 noradrenaline [extracellular] + 2 Pi [cytosol] | several | - | SLC18A1 or SLC18A2 | - Closed in the default model.
MAR06242 | 2 Na+ [extracellular] + noradrenaline [extracellular] -> 2 Na+ [cytosol] + noradrenaline [cytosol] | several | - | SLC6A2 or SLC6A3 | - Closed in the default model.
Secretion of Noradrenaline  via Secretory Vesicle (ATP Driven) | ATP [cytosol] + H2O [cytosol] + noradrenaline [cytosol] -> ADP [cytosol] + H+ [cytosol] + noradrenaline [extracellular] + Pi [cytosol] | several | 2.7.7.18 | SLC18A1 or SLC18A2 | 12827358, 15383652 Closed in the default model.
MAR09615 | Na+ [extracellular] + noradrenaline [extracellular] -> Na+ [cytosol] + noradrenaline [cytosol] | several | - | SLC6A2 or SLC6A3 | - Closed in the default model.
Bile Acid Intracellular Transport | taurocholate [extracellular] <-> taurocholate [cytosol] | several | 6.2.1.5 | - | -
MAR05443 | ATP [cytosol] + glutathionyl-leukotriene C4 [cytosol] + H2O [cytosol] -> ADP [cytosol] + glutathionyl-leukotriene C4 [extracellular] + H+ [cytosol] + Pi [cytosol] | several | - | ABCC5 | - Closed in the default model.
MAR06108 | bilirubin [extracellular] + glutathionyl-leukotriene C4 [cytosol] + HCO3- [cytosol] -> bilirubin [cytosol] + glutathionyl-leukotriene C4 [extracellular] + HCO3- [extracellular] | several | - | SLCO1A2 and SLCO1B3 | 14579113, 11076396 Closed in the default model.
MAR06123 | arachidonate [extracellular] + glutathionyl-leukotriene C4 [cytosol] + HCO3- [cytosol] -> arachidonate [cytosol] + glutathionyl-leukotriene C4 [extracellular] + HCO3- [extracellular] | several | - | SLCO1B1 | 14579113, 11076396 Closed in the default model.
MAR00411 | arachidonate [cytosol] + ATP [cytosol] + H2O [cytosol] -> ADP [cytosol] + arachidonate [extracellular] + H+ [cytosol] + Pi [cytosol] | several | - | ABCA1 | 16858612 Closed in the default model.
MAR00016 | 0.0001 (10Z)-heptadecenoic acid + 0.0023 (11Z,14Z)-eicosadienoic acid + 0.0003 (11Z,14Z,17Z)-eicosatrienoic acid + 0.0002 (13Z)-eicosenoic acid + 0.003 (13Z)-octadecenoic acid + 0.0001 (13Z,16Z)-docosadienoic acid + 0.0001 (4Z,7Z,10Z,13Z,16Z)-DPA + 0.0001 (6Z,9Z)-octadecadienoic acid + 0.0001 (6Z,9Z,12Z,15Z,18Z)-TPA + 0.0001 (6Z,9Z,12Z,15Z,18Z,21Z)-THA + 0.0001 (7Z)-octadecenoic acid + 0.0004 (7Z)-tetradecenoic acid + 0.0023 (9E)-tetradecenoic acid + 0.0001 (9Z,12Z,15Z,18Z)-TTA + 0.0001 (9Z,12Z,15Z,18Z,21Z)-TPA + 0.0001 10,13,16,19-docosatetraenoic acid + 0.0001 10,13,16-docosatriynoic acid + 0.0001 12,15,18,21-tetracosatetraenoic acid + 0.0001 13,16,19-docosatrienoic acid + 0.0045 7-palmitoleic acid + 0.0002 8,11-eicosadienoic acid + 0.001 9-eicosenoic acid + 0.0037 9-heptadecylenic acid + 0.0008 adrenic acid + 0.0051 arachidonate + 0.0002 behenic acid + 0.0001 cerotic acid + 0.0001 cis-cetoleic acid + 0.0002 cis-erucic acid + 0.0046 cis-gondoic acid + 0.0204 cis-vaccenic acid + 0.0012 DHA + 0.0021 dihomo-gamma-linolenate + 0.0009 DPA + 0.0009 eicosanoate + 0.0001 elaidate + 0.0009 EPA + 0.0005 gamma-linolenate + 0.0001 henicosanoic acid + 0.0061 lauric acid + 0.0001 lignocerate + 0.1573 linoleate + 0.0073 linolenate + 0.0001 margaric acid + 0.0001 mead acid + 0.035 myristic acid + 0.0001 nervonic acid + 0.0001 nonadecylic acid + 0.383 oleate + 0.0004 omega-3-arachidonic acid + 0.2478 palmitate + 0.0395 palmitolate + 0.0039 pentadecylic acid + 0.0001 physeteric acid + 0.0613 stearate + 0.0001 stearidonic acid + 0.0001 tricosanoic acid + 0.0001 tridecylic acid + 0.0001 ximenic acid -> NEFA blood pool out | extracellular | - | - | - Closed in the default model.
MAR00408 | arachidonate [extracellular] -> arachidonate [cytosol] | several | - | SLC27A6 or FABP3 or SLC27A1 or CD36 or SLC27A3 or FABP2 or FABP1 or FABP7 or FABP5 or SLC27A4 or FABP6 or FABP4 or FABP12 or FABP9 | 12883891, 12856180, 11023036, 1554704, 18021224, 4553030, 793184, 8725559, 8781017, 12739169 Closed in the default model.
MAR00984 | arachidonate [cytosol] -> arachidonate [nucleus] | several | - | - | - Closed in the default model.
Intracellular Transport | arachidonate [cytosol] <-> arachidonate [endoplasmic reticulum] | several | - | - | -
ATP-Binding Cassette (ABC) Tcdb:3.A.1.203.3 | arachidonate [cytosol] + ATP [cytosol] + H2O [cytosol] -> ADP [cytosol] + arachidonate [peroxisome] + H+ [cytosol] + Pi [cytosol] | several | - | ABCD1 | 18619829
Utilized Transport | arachidonate [cytosol] + L-carnitine [endoplasmic reticulum] -> arachidonate [endoplasmic reticulum] + L-carnitine [cytosol] | several | - | - | 17466261 Closed in the default model.
MAR08676 | L-carnitine [cytosol] <-> L-carnitine [extracellular] | several | - | SLC22A4 or SLC22A5 | -
MAR08677 | L-carnitine [extracellular] + Na+ [extracellular] -> L-carnitine [cytosol] + Na+ [cytosol] | several | - | SLC22A16 or SLC22A15 or SLC22A5 | - Closed in the default model.
MAR00158 | butyryl-CoA [mitochondria] + L-carnitine [cytosol] <-> butyryl-CoA [cytosol] + L-carnitine [mitochondria] | several | - | ELOVL5 or AGPAT4 or PNPLA3 or TAFAZZIN or LPCAT3 or LPGAT1 or MBOAT7 or ESCO1 or MBOAT2 or EGFR or OXSM or AGPAT3 or SLC33A1 or ELOVL6 or ESCO2 or LPCAT4 or HYAL3 or ELOVL2 | 14598172, 6361812, 8132483
MAR00157 | butyryl-CoA [cytosol] -> butyryl-CoA [mitochondria] | several | - | - | - Closed in the default model.
Transport of Hexadecenoate (N-C16:1) via Carnitine Antiport, Mitochondrial | L-carnitine [mitochondria] + palmitolate [cytosol] -> L-carnitine [cytosol] + palmitolate [mitochondria] | several | 2.7.1.91 | - | 22041191 Closed in the default model.
MAR02590 | L-carnitine [cytosol] -> L-carnitine [mitochondria] | several | - | SLC25A20 or SLC22A5 | 10460205, 1296165, 16288981, 17466261, 2199597, 6219439, 6361812, 8353366 Closed in the default model.
MAR03026 | L-carnitine [cytosol] <-> L-carnitine [peroxisome] | several | - | SLC22A5 | 10460205, 1296165, 16288981, 17466261, 2199597, 6219439, 6361812, 8353366
Facilitated Diffusion | L-carnitine [cytosol] + L-palmitoylcarnitine [peroxisome] <-> L-carnitine [peroxisome] + L-palmitoylcarnitine [cytosol] | several | - | - | 14598172, 1735445, 18406340, 1988962, 2351134, 2355017, 6361812, 7892212, 8132483
Esterification of Butyrylcoa to Butyrylcarnitine for Transport | butyryl-CoA + L-carnitine <-> CoA + O-butanoylcarnitine | peroxisome | - | CROT | 11356164, 15492013
Transport of Bytyrylcarnitine from Peroxisomes | O-butanoylcarnitine [peroxisome] <-> O-butanoylcarnitine [cytosol] | several | - | SLC25A20 | 11257506
Transport of Bytyrylcarnitine into Mitochondrial Matrix | O-butanoylcarnitine [cytosol] -> O-butanoylcarnitine [mitochondria] | several | - | SLC25A20 | 11257506 Closed in the default model.
Transport of Butyryl Carnitine | O-butanoylcarnitine [extracellular] <-> O-butanoylcarnitine [cytosol] | several | - | - | -
Esterification of Of Hexanoylcoa for Transport into Cytosol | hexanoyl-CoA + L-carnitine <-> CoA + Hexanoyl Carnitine | peroxisome | - | CROT | 15492013
Transport of Hexanoylcarnitine into Cytosol | Hexanoyl Carnitine [peroxisome] <-> Hexanoyl Carnitine [cytosol] | several | - | SLC25A20 | 11257506
Transport of Hexanoyl Carnitine | Hexanoyl Carnitine [extracellular] <-> Hexanoyl Carnitine [cytosol] | several | - | - | -
Transport of L-Palmitoylcarnitine | L-palmitoylcarnitine [cytosol] + Na+ [cytosol] -> Na+ [extracellular] + L-palmitoylcarnitine [extracellular] | several | - | SLC22A5 | - Closed in the default model.
Transport of L-Palmitoylcarnitine | L-palmitoylcarnitine [extracellular] <-> L-palmitoylcarnitine [cytosol] | several | - | - | -
MAR02777 | L-carnitine [cytosol] -> L-carnitine [endoplasmic reticulum] | several | - | SLC22A5 | 10460205, 1296165, 16288981, 17466261, 2199597, 6219439, 6361812, 8353366 Closed in the default model.
Utilized Transport | L-carnitine [endoplasmic reticulum] + palmitate [cytosol] <-> L-carnitine [cytosol] + palmitate [endoplasmic reticulum] | several | - | - | 17466261
L-Carnitine Outward Transport (H+ Antiport) | H+ [extracellular] + L-carnitine [cytosol] -> H+ [cytosol] + L-carnitine [extracellular] | several | - | SLC22A4 | 12883891 Closed in the default model.
Carnitine Transport by Atb0 | chloride [extracellular] + L-carnitine [extracellular] + 2 Na+ [extracellular] -> chloride [cytosol] + L-carnitine [cytosol] + 2 Na+ [cytosol] | several | - | SLC6A14 | - Closed in the default model.
Facilitated Diffusion | L-carnitine [cytosol] + linoleic-carnitine [peroxisome] -> L-carnitine [peroxisome] + linoleic-carnitine [cytosol] | several | - | - | 14598172, 1735445, 18406340, 1988962, 2351134, 2355017, 6361812, 7892212, 8132483
Transport of Linoleyl Carnitine, Sodium Symport | linoleic-carnitine [cytosol] + Na+ [cytosol] <-> Na+ [extracellular] + linoleic-carnitine [extracellular] | several | 3.1.1.4 | - | -
Transport of Linoleyl Carnitine | linoleic-carnitine [extracellular] -> linoleic-carnitine [cytosol] | several | - | - | - Closed in the default model.
Transport of Linoleyl Carnitine, Diffusion | linoleic-carnitine [cytosol] -> linoleic-carnitine [extracellular] | several | - | - | - Closed in the default model.
Facilitated Diffusion | L-carnitine [cytosol] + arachidonyl-carnitine [peroxisome] -> arachidonyl-carnitine [cytosol] + L-carnitine [peroxisome] | several | - | - | 14598172, 1735445, 18406340, 1988962, 2351134, 2355017, 6361812, 7892212, 8132483
Utilized Transport | L-carnitine [endoplasmic reticulum] + oleate [cytosol] <-> L-carnitine [cytosol] + oleate [endoplasmic reticulum] | several | - | - | 17466261
Utilized Transport | L-carnitine [endoplasmic reticulum] + stearidonic acid [cytosol] <-> L-carnitine [cytosol] + stearidonic acid [endoplasmic reticulum] | several | - | - | 17466261
Utilized Transport | L-carnitine [endoplasmic reticulum] + linoleate [cytosol] <-> L-carnitine [cytosol] + linoleate [endoplasmic reticulum] | several | - | - | 17466261
Utilized Transport | gamma-linolenate [endoplasmic reticulum] + L-carnitine [cytosol] -> gamma-linolenate [cytosol] + L-carnitine [endoplasmic reticulum] | several | - | - | 17466261 Closed in the default model.
MAR00403 | ATP [cytosol] + gamma-linolenate [cytosol] + H2O [cytosol] -> ADP [cytosol] + gamma-linolenate [extracellular] + H+ [cytosol] + Pi [cytosol] | several | - | ABCA1 | 16858612
MAR00400 | gamma-linolenate [extracellular] -> gamma-linolenate [cytosol] | several | - | SLC27A6 or FABP3 or SLC27A1 or CD36 or SLC27A3 or FABP2 or FABP1 or FABP7 or FABP5 or SLC27A4 or FABP6 or FABP4 or FABP12 or FABP9 | 12883891, 12856180, 11023036, 1554704, 18021224, 4553030, 793184, 8725559, 8781017, 12739169 Closed in the default model.
Utilized Transport | L-carnitine [endoplasmic reticulum] + palmitolate [cytosol] -> L-carnitine [cytosol] + palmitolate [endoplasmic reticulum] | several | - | - | 17466261 Closed in the default model.
Utilized Transport | L-carnitine [cytosol] + linolenate [endoplasmic reticulum] -> L-carnitine [endoplasmic reticulum] + linolenate [cytosol] | several | - | - | 17466261 Closed in the default model.
MAR00351 | ATP [cytosol] + H2O [cytosol] + linolenate [cytosol] -> ADP [cytosol] + H+ [cytosol] + linolenate [extracellular] + Pi [cytosol] | several | - | ABCA1 | 16858612 Closed in the default model.
MAR00348 | linolenate [extracellular] -> linolenate [cytosol] | several | - | SLC27A6 or FABP3 or SLC27A1 or CD36 or SLC27A3 or FABP2 or FABP1 or FABP7 or FABP5 or SLC27A4 or FABP6 or FABP4 or FABP12 or FABP9 | 12883891, 12856180, 11023036, 1554704, 18021224, 4553030, 793184, 8725559, 8781017, 12739169
Utilized Transport | dihomo-gamma-linolenate [endoplasmic reticulum] + L-carnitine [cytosol] -> dihomo-gamma-linolenate [cytosol] + L-carnitine [endoplasmic reticulum] | several | - | - | 17466261 Closed in the default model.
MAR00407 | ATP [cytosol] + dihomo-gamma-linolenate [cytosol] + H2O [cytosol] -> ADP [cytosol] + dihomo-gamma-linolenate [extracellular] + H+ [cytosol] + Pi [cytosol] | several | - | ABCA1 | 16858612 Closed in the default model.
MAR00404 | dihomo-gamma-linolenate [extracellular] -> dihomo-gamma-linolenate [cytosol] | several | - | SLC27A6 or FABP3 or SLC27A1 or CD36 or SLC27A3 or FABP2 or FABP1 or FABP7 or FABP5 or SLC27A4 or FABP6 or FABP4 or FABP12 or FABP9 | 12856180, 12883891, 11023036, 1554704, 18021224, 4553030, 793184, 8725559, 8781017, 12739169
Transport of Hexadecenoate (N-C16:1) via Carnitine Antiport | L-carnitine [extracellular] + palmitolate [cytosol] <-> L-carnitine [cytosol] + palmitolate [extracellular] | several | 2.7.8.27 | - | 22041191
MAR00225 | palmitolate [extracellular] -> palmitolate [cytosol] | several | - | SLC27A6 or FABP3 or SLC27A1 or CD36 or SLC27A3 or FABP2 or FABP1 or FABP7 or FABP5 or SLC27A4 or FABP6 or FABP4 or FABP12 or FABP9 | 12856180, 12883891, 11023036, 1554704, 18021224, 4553030, 793184, 8725559, 8781017, 12739169 Closed in the default model.
MAR00231 | ATP [cytosol] + H2O [cytosol] + palmitolate [cytosol] -> ADP [cytosol] + H+ [cytosol] + palmitolate [extracellular] + Pi [cytosol] | several | - | ABCA1 | 16858612 Closed in the default model.
Transport of Octadecenoyl Coeznyme A into the Enterocytes | 2 oleate [cytosol] <-> 2 oleate [endoplasmic reticulum] | several | - | FABP1 | 9555061, 18511927, 9054409, 9082452, 19019918
Palmitate Er Export | palmitate [endoplasmic reticulum] -> palmitate [cytosol] | several | - | - | - Closed in the default model.
MAR00224 | ATP [cytosol] + H2O [cytosol] + palmitate [cytosol] -> ADP [cytosol] + H+ [cytosol] + palmitate [extracellular] + Pi [cytosol] | several | - | ABCA1 | 16858612
MAR00216 | palmitate [extracellular] -> palmitate [cytosol] | several | - | SLC27A6 or FABP3 or SLC27A1 or CD36 or SLC27A3 or FABP2 or FABP1 or FABP7 or FABP5 or SLC27A4 or FABP6 or FABP4 or FABP12 or FABP9 | 12883891, 12856180, 11023036, 1554704, 18021224, 4553030, 793184, 8725559, 8781017, 12739169 Closed in the default model.
ATP-Binding Cassette (ABC) Tcdb:3.A.1.203.3 | ATP [cytosol] + H2O [cytosol] + palmitate [cytosol] -> ADP [cytosol] + H+ [cytosol] + palmitate [peroxisome] + Pi [cytosol] | several | - | ABCD1 | 18619829 Closed in the default model.
MAR09678 | palmitate [peroxisome] -> palmitate [cytosol] | several | - | - | - Closed in the default model.
MAR08939 | Na+ [extracellular] + palmitate [extracellular] -> Na+ [cytosol] + palmitate [cytosol] | several | 6.2.1.- | SLC27A6 or SLC27A1 or SLC27A3 or SLC27A4 | - Closed in the default model.
Transport of Hexadecanoate | ATP [cytosol] + CoA [cytosol] + palmitate [extracellular] -> AMP [cytosol] + palmitoyl-CoA [cytosol] + PPi [cytosol] | several | - | SLC27A4 | 10518211, 20086080, 12856180, 26635907 Closed in the default model.
MAR03011 | ATP [cytosol] + H2O [cytosol] + palmitoyl-CoA [cytosol] -> ADP [cytosol] + H+ [cytosol] + palmitoyl-CoA [peroxisome] + Pi [cytosol] | several | - | IDH3G or PDZD4 or ABCD1 or SLC6A8 or PNCK or DUSP9 or SSR4 or SRPK3 or BCAP31 or PLXNB3 or L1CAM | 18619829 Closed in the default model.
Fatty Acid Intracellular Transport | palmitoyl-CoA [cytosol] -> palmitoyl-CoA [peroxisome] | several | - | - | - Closed in the default model.
Transport of Palmitoyl Coenzyme A | 2 palmitoyl-CoA [cytosol] <-> 2 palmitoyl-CoA [endoplasmic reticulum] | several | - | FABP1 | 9555061, 18511927, 9054409, 9082452, 19019918
MAR06124 | arachidonate [extracellular] + HCO3- [cytosol] + S-glutathionyl-2-4-dinitrobenzene [cytosol] -> arachidonate [cytosol] + HCO3- [extracellular] + S-glutathionyl-2-4-dinitrobenzene [extracellular] | several | - | SLCO1B1 | 14579113, 11076396 Closed in the default model.
MAR06125 | arachidonate [extracellular] + HCO3- [cytosol] + S-glutathionyl-ethacrynic acid [cytosol] -> arachidonate [cytosol] + HCO3- [extracellular] + S-glutathionyl-ethacrynic acid [extracellular] | several | - | SLCO1B1 | 14579113, 11076396 Closed in the default model.
MAR06218 | arachidonate [extracellular] + GSH [cytosol] + HCO3- [cytosol] -> arachidonate [cytosol] + GSH [extracellular] + HCO3- [extracellular] | several | - | SLCO2A1 | 11076394, 11076396, 14579113 Closed in the default model.
MAR08943 | arachidonate [extracellular] + Na+ [extracellular] -> arachidonate [cytosol] + Na+ [cytosol] | several | 6.2.1.- | SLC27A6 or SLC27A1 or SLC27A3 or SLC27A4 | -
Arachidonate (N-C18:1) Transport by FATP | arachidonate [extracellular] + ATP [cytosol] + CoA [cytosol] -> AMP [cytosol] + arachidonyl-CoA [cytosol] + PPi [cytosol] | several | - | SLC27A1 or SLC27A4 | -
MAR03014 | arachidonyl-CoA [cytosol] + ATP [cytosol] + H2O [cytosol] -> ADP [cytosol] + arachidonyl-CoA [peroxisome] + H+ [cytosol] + Pi [cytosol] | several | - | IDH3G or PDZD4 or ABCD1 or SLC6A8 or PNCK or DUSP9 or SSR4 or SRPK3 or BCAP31 or PLXNB3 or L1CAM | 18619829 Closed in the default model.
Fatty Acid Intracellular Transport | arachidonyl-CoA [cytosol] <-> arachidonyl-CoA [peroxisome] | several | 2.3.1.21 | - | -
MAR06130 | estrone 3-sulfate [extracellular] + glutathionyl-leukotriene C4 [cytosol] + HCO3- [cytosol] -> estrone 3-sulfate [cytosol] + glutathionyl-leukotriene C4 [extracellular] + HCO3- [extracellular] | several | - | SLCO1B1 | 14579113, 11076396 Closed in the default model.
MAR07944 | estrone 3-sulfate [cytosol] -> estrone 3-sulfate [endoplasmic reticulum] | several | - | - | - Closed in the default model.
Estrone-Sulphate Transport by ABCa11 | ATP [cytosol] + estrone 3-sulfate [cytosol] + H2O [cytosol] -> ADP [cytosol] + estrone 3-sulfate [extracellular] + H+ [cytosol] + Pi [cytosol] | several | - | ABCC11 | - Closed in the default model.
MAR06129 | estrone 3-sulfate [extracellular] + HCO3- [cytosol] -> estrone 3-sulfate [cytosol] + HCO3- [extracellular] | several | - | SLCO1A2 or SLCO4A1 or SLCO1B3 or SLCO1B1 or SLCO2B1 or SLCO1C1 or SLCO3A1 | - Closed in the default model.
MAR06131 | estrone 3-sulfate [extracellular] + HCO3- [cytosol] + S-glutathionyl-2-4-dinitrobenzene [cytosol] -> estrone 3-sulfate [cytosol] + HCO3- [extracellular] + S-glutathionyl-2-4-dinitrobenzene [extracellular] | several | - | SLCO1B1 | 14579113, 11076396 Closed in the default model.
MAR06132 | estrone 3-sulfate [extracellular] + HCO3- [cytosol] + S-glutathionyl-ethacrynic acid [cytosol] -> estrone 3-sulfate [cytosol] + HCO3- [extracellular] + S-glutathionyl-ethacrynic acid [extracellular] | several | - | SLCO1B1 | 14579113, 11076396 Closed in the default model.
MAR06248 | estrone 3-sulfate [extracellular] -> estrone 3-sulfate [cytosol] | several | - | SLCO2B1 | 12883891, 12856180, 11023036, 1554704, 18021224, 4553030, 793184, 8725559, 8781017, 12739169
MAR07946 | estrone 3-sulfate [extracellular] + 2 Na+ [extracellular] -> estrone 3-sulfate [cytosol] + 2 Na+ [cytosol] | several | - | SLC10A1 or SLC10A2 | - Closed in the default model.
Estrone-Sulphate Transport by ABCa8 | ATP [cytosol] + estrone 3-sulfate [extracellular] + H2O [cytosol] -> ADP [cytosol] + estrone 3-sulfate [cytosol] + H+ [cytosol] + Pi [cytosol] | several | - | ABCA8 | - Closed in the default model.
MAR06145 | glutathionyl-leukotriene C4 [cytosol] + HCO3- [cytosol] + thromboxane B2 [extracellular] -> glutathionyl-leukotriene C4 [extracellular] + HCO3- [extracellular] + thromboxane B2 [cytosol] | several | - | SLCO1B1 | 14579113, 11076396 Closed in the default model.
MAR06253 | thromboxane B2 [cytosol] <-> thromboxane B2 [extracellular] | several | - | SLC22A10 | 12883891, 12856180, 11023036, 1554704, 18021224, 4553030, 793184, 8725559, 8781017, 12739169
MAR06105 | GSH [cytosol] + HCO3- [cytosol] + thromboxane B2 [extracellular] -> GSH [extracellular] + HCO3- [extracellular] + thromboxane B2 [cytosol] | several | - | SLCO1B1 | 11076394, 11076396, 14579113 Closed in the default model.
Transport of Thromboxane B2 | thromboxane B2 [cytosol] <-> thromboxane B2 [endoplasmic reticulum] | several | - | - | -
Transport of Thromboxane B2 | ATP [cytosol] + H2O [cytosol] + thromboxane B2 [cytosol] -> ADP [cytosol] + H+ [cytosol] + Pi [cytosol] + thromboxane B2 [extracellular] | several | - | - | 15070098 Closed in the default model.
MAR06146 | HCO3- [cytosol] + S-glutathionyl-2-4-dinitrobenzene [cytosol] + thromboxane B2 [extracellular] -> HCO3- [extracellular] + S-glutathionyl-2-4-dinitrobenzene [extracellular] + thromboxane B2 [cytosol] | several | - | SLCO1B1 | 14579113, 11076396 Closed in the default model.
MAR06147 | HCO3- [cytosol] + S-glutathionyl-ethacrynic acid [cytosol] + thromboxane B2 [extracellular] -> HCO3- [extracellular] + S-glutathionyl-ethacrynic acid [extracellular] + thromboxane B2 [cytosol] | several | - | SLCO1B1 | 14579113, 11076396 Closed in the default model.
MAR06148 | glutathionyl-leukotriene C4 [cytosol] + HCO3- [cytosol] + leukotriene A4 [extracellular] -> glutathionyl-leukotriene C4 [extracellular] + HCO3- [extracellular] + leukotriene A4 [cytosol] | several | - | SLCO1B1 | 14579113, 11076396 Closed in the default model.
MAR06254 | leukotriene A4 [cytosol] -> leukotriene A4 [extracellular] | several | - | SLC22A10 | 12883891, 12856180, 11023036, 1554704, 18021224, 4553030, 793184, 8725559, 8781017, 12739169 Closed in the default model.
MAR06149 | HCO3- [cytosol] + leukotriene A4 [extracellular] + S-glutathionyl-2-4-dinitrobenzene [cytosol] -> HCO3- [extracellular] + leukotriene A4 [cytosol] + S-glutathionyl-2-4-dinitrobenzene [extracellular] | several | - | SLCO1B1 | 14579113, 11076396 Closed in the default model.
MAR01094 | leukotriene A4 [cytosol] <-> leukotriene A4 [nucleus] | several | - | - | -
MAR08914 | leukotriene A4 [cytosol] <-> leukotriene A4 [endoplasmic reticulum] | several | - | - | -
MAR06150 | HCO3- [cytosol] + leukotriene A4 [extracellular] + S-glutathionyl-ethacrynic acid [cytosol] -> HCO3- [extracellular] + leukotriene A4 [cytosol] + S-glutathionyl-ethacrynic acid [extracellular] | several | - | SLCO1B1 | 14579113, 11076396 Closed in the default model.
MAR06221 | GSH [cytosol] + HCO3- [cytosol] + leukotriene A4 [extracellular] -> GSH [extracellular] + HCO3- [extracellular] + leukotriene A4 [cytosol] | several | - | SLCO2A1 | 11076394, 11076396, 14579113 Closed in the default model.
MAR06151 | glutathionyl-leukotriene C4 [cytosol] + HCO3- [cytosol] + leukotriene B4 [extracellular] -> glutathionyl-leukotriene C4 [extracellular] + HCO3- [extracellular] + leukotriene B4 [cytosol] | several | - | SLCO1B1 | 14579113, 11076396 Closed in the default model.
MAR06255 | leukotriene B4 [cytosol] <-> leukotriene B4 [extracellular] | several | - | SLC22A10 | 12883891, 12856180, 11023036, 1554704, 18021224, 4553030, 793184, 8725559, 8781017, 12739169
MAR06152 | HCO3- [cytosol] + leukotriene B4 [extracellular] + S-glutathionyl-2-4-dinitrobenzene [cytosol] -> HCO3- [extracellular] + leukotriene B4 [cytosol] + S-glutathionyl-2-4-dinitrobenzene [extracellular] | several | - | SLCO1B1 | 14579113, 11076396 Closed in the default model.
MAR01104 | leukotriene B4 [cytosol] <-> leukotriene B4 [peroxisome] | several | - | - | -
MAR08915 | leukotriene B4 [cytosol] <-> leukotriene B4 [endoplasmic reticulum] | several | - | - | -
MAR06153 | HCO3- [cytosol] + leukotriene B4 [extracellular] + S-glutathionyl-ethacrynic acid [cytosol] -> HCO3- [extracellular] + leukotriene B4 [cytosol] + S-glutathionyl-ethacrynic acid [extracellular] | several | - | SLCO1B1 | 14579113, 11076396 Closed in the default model.
MAR06222 | GSH [cytosol] + HCO3- [cytosol] + leukotriene B4 [extracellular] -> GSH [extracellular] + HCO3- [extracellular] + leukotriene B4 [cytosol] | several | - | SLCO2A1 | 11076394, 11076396, 14579113 Closed in the default model.
MAR06154 | glutathionyl-leukotriene C4 [cytosol] + HCO3- [cytosol] + leukotriene E4 [extracellular] -> glutathionyl-leukotriene C4 [extracellular] + HCO3- [extracellular] + leukotriene E4 [cytosol] | several | - | SLCO1B1 | 14579113, 11076396 Closed in the default model.
MAR01086 | leukotriene E4 [cytosol] <-> leukotriene E4 [extracellular] | several | - | SLC22A10 | 12883891, 12856180, 11023036, 1554704, 18021224, 4553030, 793184, 8725559, 8781017, 12739169
MAR06106 | GSH [cytosol] + HCO3- [cytosol] + leukotriene E4 [extracellular] -> GSH [extracellular] + HCO3- [extracellular] + leukotriene E4 [cytosol] | several | - | SLCO1B1 | 11076394, 11076396, 14579113 Closed in the default model.
MAR01286 | leukotriene E4 [cytosol] -> leukotriene E4 [peroxisome] | several | - | - | -
MAR01089 | leukotriene E4 [cytosol] <-> leukotriene E4 [nucleus] | several | - | - | -
MAR06155 | HCO3- [cytosol] + leukotriene E4 [extracellular] + S-glutathionyl-2-4-dinitrobenzene [cytosol] -> HCO3- [extracellular] + leukotriene E4 [cytosol] + S-glutathionyl-2-4-dinitrobenzene [extracellular] | several | - | SLCO1B1 | 14579113, 11076396 Closed in the default model.
MAR06156 | HCO3- [cytosol] + leukotriene E4 [extracellular] + S-glutathionyl-ethacrynic acid [cytosol] -> HCO3- [extracellular] + leukotriene E4 [cytosol] + S-glutathionyl-ethacrynic acid [extracellular] | several | - | SLCO1B1 | 14579113, 11076396 Closed in the default model.
MAR06157 | glutathionyl-leukotriene C4 [cytosol] + HCO3- [cytosol] + leukotriene F4 [extracellular] -> glutathionyl-leukotriene C4 [extracellular] + HCO3- [extracellular] + leukotriene F4 [cytosol] | several | - | SLCO1B1 | 14579113, 11076396 Closed in the default model.
MAR06256 | leukotriene F4 [cytosol] <-> leukotriene F4 [extracellular] | several | - | SLC22A10 | 12883891, 12856180, 11023036, 1554704, 18021224, 4553030, 793184, 8725559, 8781017, 12739169
MAR06158 | HCO3- [cytosol] + leukotriene F4 [extracellular] + S-glutathionyl-2-4-dinitrobenzene [cytosol] -> HCO3- [extracellular] + leukotriene F4 [cytosol] + S-glutathionyl-2-4-dinitrobenzene [extracellular] | several | - | SLCO1B1 | 14579113, 11076396 Closed in the default model.
MAR06159 | HCO3- [cytosol] + leukotriene F4 [extracellular] + S-glutathionyl-ethacrynic acid [cytosol] -> HCO3- [extracellular] + leukotriene F4 [cytosol] + S-glutathionyl-ethacrynic acid [extracellular] | several | - | SLCO1B1 | 14579113, 11076396 Closed in the default model.
MAR06223 | GSH [cytosol] + HCO3- [cytosol] + leukotriene F4 [extracellular] -> GSH [extracellular] + HCO3- [extracellular] + leukotriene F4 [cytosol] | several | - | SLCO2A1 | 11076394, 11076396, 14579113 Closed in the default model.
MAR06160 | bilirubin-monoglucuronoside [extracellular] + glutathionyl-leukotriene C4 [cytosol] + HCO3- [cytosol] -> bilirubin-monoglucuronoside [cytosol] + glutathionyl-leukotriene C4 [extracellular] + HCO3- [extracellular] | several | - | SLCO1B1 | 14579113, 11076396 Closed in the default model.
MAR06258 | bilirubin-monoglucuronoside [cytosol] <-> bilirubin-monoglucuronoside [extracellular] | several | - | SLC22A10 | 12883891, 12856180, 11023036, 1554704, 18021224, 4553030, 793184, 8725559, 8781017, 12739169
MAR06107 | bilirubin-monoglucuronoside [extracellular] + GSH [cytosol] + HCO3- [cytosol] -> bilirubin-monoglucuronoside [cytosol] + GSH [extracellular] + HCO3- [extracellular] | several | - | SLCO1B1 | 11076394, 11076396, 14579113 Closed in the default model.
MAR08633 | ATP [cytosol] + bilirubin-monoglucuronoside [cytosol] + H2O [cytosol] -> ADP [cytosol] + bilirubin-monoglucuronoside [extracellular] + H+ [cytosol] + Pi [cytosol] | several | - | ABCC1 | -
MAR06161 | bilirubin-monoglucuronoside [extracellular] + HCO3- [cytosol] + S-glutathionyl-2-4-dinitrobenzene [cytosol] -> bilirubin-monoglucuronoside [cytosol] + HCO3- [extracellular] + S-glutathionyl-2-4-dinitrobenzene [extracellular] | several | - | SLCO1B1 | 14579113, 11076396 Closed in the default model.
Glucuronidated Compound Transport | bilirubin-monoglucuronoside [cytosol] -> bilirubin-monoglucuronoside [endoplasmic reticulum] | several | - | - | - Closed in the default model.
MAR01897 | ATP [endoplasmic reticulum] + bilirubin-monoglucuronoside [endoplasmic reticulum] + H2O [endoplasmic reticulum] -> ADP [endoplasmic reticulum] + bilirubin-monoglucuronoside [extracellular] + H+ [endoplasmic reticulum] + Pi [endoplasmic reticulum] | several | - | ABCC2 or ABCC1 | 16983557, 16847695 Closed in the default model.
MAR06162 | bilirubin-monoglucuronoside [extracellular] + HCO3- [cytosol] + S-glutathionyl-ethacrynic acid [cytosol] -> bilirubin-monoglucuronoside [cytosol] + HCO3- [extracellular] + S-glutathionyl-ethacrynic acid [extracellular] | several | - | SLCO1B1 | 14579113, 11076396 Closed in the default model.
MAR08632 | bilirubin-monoglucuronoside [extracellular] + HCO3- [cytosol] -> bilirubin-monoglucuronoside [cytosol] + HCO3- [extracellular] | several | - | SLCO1B3 or SLCO1B1 | - Closed in the default model.
MAR06163 | glutathionyl-leukotriene C4 [cytosol] + HCO3- [cytosol] + prostaglandin A1 [extracellular] -> glutathionyl-leukotriene C4 [extracellular] + HCO3- [extracellular] + prostaglandin A1 [cytosol] | several | - | SLCO1B1 | 14579113, 11076396 Closed in the default model.
MAR06259 | prostaglandin A1 [cytosol] <-> prostaglandin A1 [extracellular] | several | - | SLC22A10 | 12883891, 12856180, 11023036, 1554704, 18021224, 4553030, 793184, 8725559, 8781017, 12739169
MAR06164 | HCO3- [cytosol] + prostaglandin A1 [extracellular] + S-glutathionyl-2-4-dinitrobenzene [cytosol] -> HCO3- [extracellular] + prostaglandin A1 [cytosol] + S-glutathionyl-2-4-dinitrobenzene [extracellular] | several | - | SLCO1B1 | 14579113, 11076396 Closed in the default model.
MAR06165 | HCO3- [cytosol] + prostaglandin A1 [extracellular] + S-glutathionyl-ethacrynic acid [cytosol] -> HCO3- [extracellular] + prostaglandin A1 [cytosol] + S-glutathionyl-ethacrynic acid [extracellular] | several | - | SLCO1B1 | 14579113, 11076396 Closed in the default model.
MAR06224 | GSH [cytosol] + HCO3- [cytosol] + prostaglandin A1 [extracellular] -> GSH [extracellular] + HCO3- [extracellular] + prostaglandin A1 [cytosol] | several | - | SLCO2A1 | 11076394, 11076396, 14579113 Closed in the default model.
MAR06166 | glutathionyl-leukotriene C4 [cytosol] + HCO3- [cytosol] + prostaglandin A2 [extracellular] -> glutathionyl-leukotriene C4 [extracellular] + HCO3- [extracellular] + prostaglandin A2 [cytosol] | several | - | SLCO1B1 | 14579113, 11076396 Closed in the default model.
MAR06260 | prostaglandin A2 [cytosol] -> prostaglandin A2 [extracellular] | several | - | - | 12883891, 12856180, 11023036, 1554704, 18021224, 4553030, 793184, 8725559, 8781017, 12739169 Closed in the default model.
MAR06167 | HCO3- [cytosol] + prostaglandin A2 [extracellular] + S-glutathionyl-2-4-dinitrobenzene [cytosol] -> HCO3- [extracellular] + prostaglandin A2 [cytosol] + S-glutathionyl-2-4-dinitrobenzene [extracellular] | several | - | SLCO1B1 | 14579113, 11076396 Closed in the default model.
Transport of Prostaglandin A2, Lactate Antiport | L-lactate [extracellular] + prostaglandin A2 [cytosol] <-> L-lactate [cytosol] + prostaglandin A2 [extracellular] | several | - | - | 11997326
MAR06042 | L-lactate [cytosol] + propanoate [extracellular] <-> L-lactate [extracellular] + propanoate [cytosol] | several | - | SLC16A8 or SLC16A6 or SLC16A7 or SLC16A3 or SLC16A1 or SLC16A4 or SLC16A5 | 12739169
MAR06011 | 2-hydroxybutyrate [cytosol] + L-lactate [extracellular] -> 2-hydroxybutyrate [extracellular] + L-lactate [cytosol] | several | - | SLC16A8 or SLC16A6 or SLC16A7 or SLC16A3 or SLC16A1 or SLC16A4 or SLC16A5 | 12739169 Closed in the default model.
MAR06048 | butyrate [extracellular] + L-lactate [cytosol] -> butyrate [cytosol] + L-lactate [extracellular] | several | - | SLC16A8 or SLC16A6 or SLC16A7 or SLC16A3 or SLC16A1 or SLC16A4 or SLC16A5 | 12739169 Closed in the default model.
MAR06043 | butyrate [cytosol] + propanoate [extracellular] -> butyrate [extracellular] + propanoate [cytosol] | several | - | SLC16A8 or SLC16A6 or SLC16A7 or SLC16A3 or SLC16A1 or SLC16A4 or SLC16A5 | 12739169 Closed in the default model.
MAR06052 | (R)-3-hydroxybutanoate [cytosol] + butyrate [extracellular] -> (R)-3-hydroxybutanoate [extracellular] + butyrate [cytosol] | several | - | SLC16A8 or SLC16A6 or SLC16A7 or SLC16A3 or SLC16A1 or SLC16A4 or SLC16A5 | 12739169 Closed in the default model.
MAR06051 | butyrate [cytosol] + retinoate [extracellular] -> butyrate [extracellular] + retinoate [cytosol] | several | - | SLC16A8 or SLC16A6 or SLC16A7 or SLC16A3 or SLC16A1 or SLC16A4 or SLC16A5 | 12739169 Closed in the default model.
Butyrate Transport by Smct1 | butyrate [extracellular] + Na+ [extracellular] -> butyrate [cytosol] + Na+ [cytosol] | several | - | SLC5A8 | - Closed in the default model.
Butyrate Mitochondrial Transport via Proton Symport, Reversible | butyrate [cytosol] + H+ [cytosol] -> H+ [mitochondria] + butyrate [mitochondria] | several | - | SLC16A1 | - Closed in the default model.
Butyrate Transport via Proton Symport, Reversible | butyrate [extracellular] + H+ [extracellular] <-> butyrate [cytosol] + H+ [cytosol] | several | - | SLC16A1 | 10510291, 11827462, 12739169, 7835905, 8476015, 9508842, 9649795, 9824713
MAR08721 | retinoate [cytosol] <-> retinoate [extracellular] | several | - | - | -
MAR06013 | 2-hydroxybutyrate [cytosol] + retinoate [extracellular] -> 2-hydroxybutyrate [extracellular] + retinoate [cytosol] | several | - | SLC16A8 or SLC16A6 or SLC16A7 or SLC16A3 or SLC16A1 or SLC16A4 or SLC16A5 | 12739169 Closed in the default model.
MAR08722 | retinoate [cytosol] -> retinoate [endoplasmic reticulum] | several | - | - | - Closed in the default model.
MAR06035 | acetate [cytosol] + retinoate [extracellular] -> acetate [extracellular] + retinoate [cytosol] | several | - | SLC16A8 or SLC16A6 or SLC16A7 or SLC16A3 or SLC16A1 or SLC16A4 or SLC16A5 | 12739169 Closed in the default model.
MAR06044 | propanoate [cytosol] + retinoate [extracellular] -> propanoate [extracellular] + retinoate [cytosol] | several | - | SLC16A8 or SLC16A6 or SLC16A7 or SLC16A3 or SLC16A1 or SLC16A4 or SLC16A5 | 12739169 Closed in the default model.
MAR06010 | 2-hydroxybutyrate [cytosol] + propanoate [extracellular] -> 2-hydroxybutyrate [extracellular] + propanoate [cytosol] | several | - | SLC16A8 or SLC16A6 or SLC16A7 or SLC16A3 or SLC16A1 or SLC16A4 or SLC16A5 | 12739169 Closed in the default model.
Propionate Transport, Diffusion | propanoate [cytosol] -> propanoate [mitochondria] | several | - | - | 8135845 Closed in the default model.
Propionate Transport, Diffusion | propanoate [extracellular] -> propanoate [cytosol] | several | - | - | 8135845 Closed in the default model.
Propionate Transport by Smct1 | Na+ [extracellular] + propanoate [extracellular] -> Na+ [cytosol] + propanoate [cytosol] | several | - | SLC5A8 | - Closed in the default model.
MAR06049 | L-lactate [cytosol] + retinoate [extracellular] -> L-lactate [extracellular] + retinoate [cytosol] | several | - | SLC16A8 or SLC16A6 or SLC16A7 or SLC16A3 or SLC16A1 or SLC16A4 or SLC16A5 | 12739169 Closed in the default model.
MAR06050 | (R)-3-hydroxybutanoate [cytosol] + L-lactate [extracellular] -> (R)-3-hydroxybutanoate [extracellular] + L-lactate [cytosol] | several | - | SLC16A8 or SLC16A6 or SLC16A7 or SLC16A3 or SLC16A1 or SLC16A4 or SLC16A5 | 12739169 Closed in the default model.
MAR09622 | L-lactate [cytosol] + urate [extracellular] -> L-lactate [extracellular] + urate [cytosol] | several | - | SLC22A12 | - Closed in the default model.
MAR08515 | L-lactate [extracellular] + Na+ [extracellular] -> L-lactate [cytosol] + Na+ [cytosol] | several | - | SLC5A8 | - Closed in the default model.
MAR05411 | H+ [cytosol] + L-lactate [cytosol] -> H+ [mitochondria] + L-lactate [mitochondria] | several | - | SLC16A1 | 12811560, 18305372 Closed in the default model.
MAR03007 | H+ [cytosol] + L-lactate [cytosol] <-> H+ [peroxisome] + L-lactate [peroxisome] | several | - | SLC16A1 | 12739169, 18305372
Lactate Transport | L-lactate [peroxisome] -> L-lactate [cytosol] | several | - | - | 17173541 Closed in the default model.
Transport of L-Lactate via Diffusion, Mitochondrial | L-lactate [cytosol] -> L-lactate [mitochondria] | several | 2.3.1.21 | AQP9 | 12096044, 16126913, 9733774 Closed in the default model.
Transport of 15-Keto-Prostaglandin F2A, Lactate Antiport | L-lactate [extracellular] + 15-Keto-Prostaglandin F2A [cytosol] <-> L-lactate [cytosol] + 15-Keto-Prostaglandin F2A [extracellular] | several | 3.1.1.4 | - | 11997326
Transport of Prostaglandin J2, Lactate Antiport | L-lactate [extracellular] + prostaglandin J2 [cytosol] <-> L-lactate [cytosol] + prostaglandin J2 [extracellular] | several | - | - | 11997326
Transport of Prostaglandin E3, Lactate Antiport | L-lactate [extracellular] + prostaglandin E3 [cytosol] <-> L-lactate [cytosol] + prostaglandin E3 [extracellular] | several | - | - | 11997326
Transport of 6-Oxo-Prostaglandin F1Alpha, Lactate Antiport | 6-oxo-prostaglandin F1alpha [cytosol] + L-lactate [extracellular] <-> L-lactate [cytosol] + 6-oxo-prostaglandin F1alpha [extracellular] | several | - | - | 11997326
Transport of 15-Deoxy-Pgd2, Antiport with Lactate | 15-deoxy-PGD2 [cytosol] + L-lactate [extracellular] <-> L-lactate [cytosol] + 15-deoxy-PGD2 [extracellular] | several | - | - | 11997326